Organism: Bos taurus
Category: Metabolite Pathway / Metabolic
Propagated by homology from SMP0037198

Description
A triglyceride (TG, triacylglycerol, TAG, or triacylglyceride) is an ester derived from glycerol and three fatty acids. Triglycerides are the main constituents of body fat in humans and other animals, as well as vegetable fat. They are also present in the blood to enable the bidirectional transference of adipose fat and blood glucose from the liver, and are a major component of human skin oils (Wikipedia). De novo biosynthesis of triglycerides is also known as the phosphatidic acid pathway, and it is mainly associated with the liver and adipose tissue. All membrane-localized enzymes are coloured dark green in the image. First, dihydroxyacetone phosphate (or glycerone phosphate) from glycolysis is used by the cytosolic enzyme glycerol-3-phosphate dehydrogenase [NAD(+)] to synthesize sn-glycerol 3-phosphate. Second, the mitochondrial outer membrane enzyme glycerol-3-phosphate acyltransferase esterifies an acyl-group to the sn-1 position of sn-glycerol 3-phosphate to form 1-acyl-sn-glycerol 3-phosphate (lysophosphatidic acid or LPA). The next three steps are localized to the endoplasmic reticulum membrane. The enzyme 1-acyl-sn-glycerol-3-phosphate acyltransferase converts LPA into phosphatidic acid (1,2-diacyl-sn-glycerol 3-phosphate) by esterifying an acyl-group to the sn-2 position of the glycerol backbone. Next, magnesium-dependent phosphatidate phosphatase catalyzes the conversion of phosphatidic acid into diacylglycerol. Last, the enzyme diacylglycerol O-acyltransferase synthesizes triacylglycerol from diacylglycerol and a fatty acyl-CoA.

Reactions and transport
1. NADH + Dihydroxyacetone phosphate + Hydrogen Ion => NAD + Glycerol 3-phosphate; catalyst: Glycerol-3-phosphate dehydrogenase [NAD(+)], cytoplasmic (GPD1)
2. Octanoyl-CoA + Glycerol 3-phosphate => Coenzyme A + LPA(8:0/0:0); catalyst: Dihydroxyacetone phosphate acyltransferase (GNPAT)
3. Transport: LPA(8:0/0:0) [Mitochondrial Outer Membrane] => LPA(8:0/0:0) [Endoplasmic Reticulum Membrane]
4. LPA(8:0/0:0) + Tridecanoyl-CoA => Coenzyme A + PA(8:0/13:0); catalyst: 1-acyl-sn-glycerol-3-phosphate acyltransferase alpha (AGPAT1)
5. Water + PA(8:0/13:0) => DG(8:0/13:0/0:0) + Phosphate; catalyst: Lipin 1 (LPIN1)
6. DG(8:0/13:0/0:0) + Isoeicosanoyl-CoA => Coenzyme A + TG(8:0/13:0/i-20:0); catalyst: Diacylglycerol O-acyltransferase 1 (DGAT1)

Linked pathways
Glycolysis via Dihydroxyacetone phosphate

Proteins
Glycerol-3-phosphate dehydrogenase [NAD(+)], cytoplasmic (GPD1, Q5EA88); Dihydroxyacetone phosphate acyltransferase (GNPAT, A4IF87); Lipin 1 (LPIN1, E1BPE8); Diacylglycerol O-acyltransferase 1 (DGAT1, Q8MK44); 1-acyl-sn-glycerol-3-phosphate acyltransferase alpha (AGPAT1, Q95JH2)

Metabolites
Coenzyme A; DG(8:0/13:0/0:0); Dihydroxyacetone phosphate; Glycerol 3-phosphate; Hydrogen Ion; Isoeicosanoyl-CoA; LPA(8:0/0:0); NAD; NADH; Octanoyl-CoA; PA(8:0/13:0); Phosphate; TG(8:0/13:0/i-20:0); Tridecanoyl-CoA; Water

References
PMID 8944226, PMID 16305752, PMID 11860120, PMID 19393038, PMID 11827942, PMID 12077321

Pathway: De Novo Triacylglycerol Biosynthesis TG(8:0/13:0/i-20:0) (SMP0110096, PW111139)